Gut microbiome atlas model msp_1475: Biotin metabolism
Organism: Bacteroidales bacterium M1 (metagenomic species pangenome msp_1475)
5 reactions.
The model file names no subsystems; reactions are grouped by the subsystem or pathway that their identifiers have in BiGG, VMH, KEGG or MetaCyc, so a group may be only a fragment of its pathway.

1. Biotin:CoA ligase (AMP-forming) (rxn00792), EC 6.2.1.11, 6.3.4.9, 6.3.4.10, 6.3.4.11, 6.3.4.15
   PPi + Biotinyl-5-AMP => ATP + H+ + BIOT  (cytosol)

2. 7,8-Diaminononanoate:carbon-dioxide cyclo-ligase (rxn02277), EC 6.3.3.3
   ATP + CO2 + 7-8-Diaminononanoate => ADP + Phosphate + 3 H+ + Dethiobiotin  (cytosol)

3. 6-Carboxyhexanoyl-CoA:L-alanine C-carboxyhexanoyltransferase (rxn02297), EC 2.3.1.47
   L-Alanine + H+ + Pimeloyl-CoA => CoA + CO2 + 8-Amino-7-oxononanoate  (cytosol)

4. S-Adenosyl-L-methionine:8-amino-7-oxononanoate aminotransferase (rxn02312), EC 2.6.1.62
   7-8-Diaminononanoate + S-Adenosyl-4-methylthio-2-oxobutanoate => S-Adenosyl-L-methionine + 8-Amino-7-oxononanoate  (cytosol)

5. Biotinyl-5'-AMP:apo-[carboxylase] ligase (AMP-forming) (rxn06864), EC 6.3.4.9, 6.3.4.10, 6.3.4.11, 6.3.4.15
   Biotinyl-5-AMP + Apo-[carboxylase] => AMP + Holo-[carboxylase]  (cytosol)